One subsystem of miBC2022_Adlercreutzia_agrestimuris_DSM109821-draft (thh32/MiMiC2), a genome-scale metabolic model of an organism or community that the file does not name: 34 reactions and 3 genes.

1. Butyryl-[acyl-carrier protein]:malonyl-CoA C-acyltransferase(decarboxylating, oxoacyl- and enoyl-reducing), EC 1.3.1.9
   H+ + NADH + But-2-enoyl-[acyl-carrier protein] => NAD + Butyryl-ACP  (cytosol)
   Genes: NODE_3_length_287758_cov_510.490171_33630_34535
   KEGG R04429; MetaNetX MNXR108883

2. butyryl-[acyl-carrier protein]:malonyl-[acyl-carrier-protein] C-acyltransferase (decarboxylating), EC 2.3.1.179, 2.3.1.41
   H+ + Butyryl-ACP + Malonyl-acyl-carrierprotein- => CO2 + ACP + 3-Oxohexanoyl-[acp]  (cytosol)
   Genes: NODE_1_length_816679_cov_539.332728_246331_247449 or NODE_3_length_287758_cov_510.490171_36394_37629
   KEGG R04952; MetaNetX MNXR109245

3. acetyl-CoA:[acyl-carrier-protein] S-acetyltransferase, EC 2.3.1.180
   Acetyl-CoA + ACP <=> CoA + Acetyl-ACP  (cytosol)
   Genes: NODE_1_length_816679_cov_539.332728_246331_247449
   KEGG R01624; MetaNetX MNXR95376

4. Acyl-[acyl-carrier-protein]:malonyl-[acyl-carrier-protein] C-acyltransferase (decarboxylating), EC 2.3.1.179, 2.3.1.41
   H+ + Malonyl-acyl-carrierprotein- + Acetyl-ACP => CO2 + ACP + Acetoacetyl-ACP  (cytosol)
   Genes: NODE_1_length_816679_cov_539.332728_246331_247449 or NODE_3_length_287758_cov_510.490171_36394_37629
   KEGG R04355; MetaNetX MNXR100912

5. Malonyl-CoA:[acyl-carrier-protein] S-malonyltransferase, EC 2.3.1.39
   Malonyl-CoA + ACP => CoA + Malonyl-acyl-carrierprotein-  (cytosol)
   KEGG R01626; MetaNetX MNXR101421

6. Octanoyl-[acyl-carrier protein]:malonyl-[acyl-carrier-protein] C-acyltransferase (decarboxylating), EC 2.3.1.179, 2.3.1.41
   H+ + Octanoyl-ACP + Malonyl-acyl-carrierprotein- => CO2 + 3-oxodecanoyl-acp + ACP  (cytosol)
   Genes: NODE_1_length_816679_cov_539.332728_246331_247449 or NODE_3_length_287758_cov_510.490171_36394_37629
   KEGG R04960; MetaNetX MNXR109251

7. Tetradecanoyl-[acyl-carrier protein]:malonyl-[acyl-carrier-protein] C-acyltransferase (decarboxylating), EC 2.3.1.179, 2.3.1.41
   H+ + Myristoyl-ACP + Malonyl-acyl-carrierprotein- => CO2 + ACP + 3-oxohexadecanoyl-acp  (cytosol)
   Genes: NODE_1_length_816679_cov_539.332728_246331_247449 or NODE_3_length_287758_cov_510.490171_36394_37629
   KEGG R04968; MetaNetX MNXR109257

8. dodecanoyl-[acyl-carrier-protein]:malonyl-[acyl-carrier-protein] C-acyltransferase (decarboxylating), EC 2.3.1.179, 2.3.1.41
   H+ + Dodecanoyl-ACP + Malonyl-acyl-carrierprotein- => CO2 + ACP + 3-oxotetradecanoyl-acp  (cytosol)
   Genes: NODE_1_length_816679_cov_539.332728_246331_247449 or NODE_3_length_287758_cov_510.490171_36394_37629
   KEGG R04726; MetaNetX MNXR109082

9. Decanoyl-[acyl-carrier protein]:malonyl-[acyl-carrier-protein] C-acyltransferase (decarboxylating), EC 2.3.1.179, 2.3.1.41
   H+ + Decanoyl-ACP + Malonyl-acyl-carrierprotein- => CO2 + ACP + 3-oxododecanoyl-acp  (cytosol)
   Genes: NODE_1_length_816679_cov_539.332728_246331_247449 or NODE_3_length_287758_cov_510.490171_36394_37629
   KEGG R04963; MetaNetX MNXR109254

10. hexanoyl-[acyl-carrier protein]:malonyl-[acyl-carrier-protein] C-acyltransferase (decarboxylating), EC 2.3.1.179, 2.3.1.41
   H+ + Hexanoyl-ACP + Malonyl-acyl-carrierprotein- => CO2 + ACP + 3-oxooctanoyl-acp  (cytosol)
   Genes: NODE_1_length_816679_cov_539.332728_246331_247449 or NODE_3_length_287758_cov_510.490171_36394_37629
   KEGG R04957; MetaNetX MNXR109248

11. 3-oxoacyl-[acyl-carrier-protein] synthase (n-C12:1), EC 2.3.1.179, 2.3.1.41
   H+ + Malonyl-acyl-carrierprotein- + cis-dec-3-enoyl-[acyl-carrier protein] => CO2 + ACP + 3-oxo-cis-dodec-5-enoyl-[acyl-carrier protein]  (cytosol)
   Genes: NODE_3_length_287758_cov_510.490171_36394_37629

12. 3-oxoacyl-[acyl-carrier-protein] synthase (n-C14:1), EC 2.3.1.179, 2.3.1.41
   H+ + Malonyl-acyl-carrierprotein- + cis-dodec-5-enoyl-[acyl-carrier protein] => CO2 + ACP + 3-oxo-cis-myristol-7-eoyl-[acyl-carrier protein]  (cytosol)
   Genes: NODE_3_length_287758_cov_510.490171_36394_37629

13. 3-oxoacyl-[acyl-carrier-protein] synthase (n-C16:1), EC 2.3.1.179, 2.3.1.41
   H+ + Malonyl-acyl-carrierprotein- + Tetradecenoyl-ACP => CO2 + ACP + 3-oxo-cis-palm-9-eoyl-[acyl-carrier protein]  (cytosol)
   Genes: NODE_3_length_287758_cov_510.490171_36394_37629

14. 3-oxoacyl-[acyl-carrier-protein] synthase (n-C18:0), EC 2.3.1.179, 2.3.1.41
   H+ + Malonyl-acyl-carrierprotein- + Palmitoyl-ACP => CO2 + ACP + 3-Oxooctadecanoyl-[acyl-carrier protein]  (cytosol)
   Genes: NODE_3_length_287758_cov_510.490171_36394_37629

15. 3-oxoacyl-[acyl-carrier-protein] synthase (n-C18:1), EC 2.3.1.179, 2.3.1.41
   H+ + Malonyl-acyl-carrierprotein- + Hexadecenoyl-ACP => CO2 + ACP + 3-oxo-cis-vacc-11-enoyl-[acyl-carrier protein]  (cytosol)
   Genes: NODE_3_length_287758_cov_510.490171_36394_37629

16. b-ketoacyl synthetase (Iso-C14:0), EC 2.3.1.179, 2.3.1.41
   12 H+ + 8 NADPH + 4 Malonyl-acyl-carrierprotein- + Iso-C6:0 ACP => 4 CO2 + 4 H2O + 8 NADP + 4 ACP + Iso-C14:0 ACP  (cytosol)
   Genes: NODE_3_length_287758_cov_510.490171_36394_37629

17. b-ketoacyl synthetase (Iso-C15:0), EC 2.3.1.179, 2.3.1.41
   12 H+ + 8 NADPH + 4 Malonyl-acyl-carrierprotein- + Iso-C7:0 ACP => 4 CO2 + 4 H2O + 8 NADP + 4 ACP + iso-C15:0 ACP  (cytosol)
   Genes: NODE_3_length_287758_cov_510.490171_36394_37629

18. b-ketoacyl synthetase (C15:0), EC 2.3.1.179, 2.3.1.41
   15 H+ + 10 NADPH + 5 Malonyl-acyl-carrierprotein- + Fatty Acid (n-C5:0 ACP) => 5 CO2 + 5 H2O + 10 NADP + 5 ACP + pentadecanoyl-ACP (n-C15:0ACP)  (cytosol)
   Genes: NODE_3_length_287758_cov_510.490171_36394_37629

19. b-ketoacyl synthetase (Iso-C16:0), EC 2.3.1.179, 2.3.1.41
   15 H+ + 10 NADPH + 5 Malonyl-acyl-carrierprotein- + Iso-C6:0 ACP => 5 CO2 + 5 H2O + 10 NADP + 5 ACP + Iso-C16:0 ACP  (cytosol)
   Genes: NODE_3_length_287758_cov_510.490171_36394_37629

20. b-ketoacyl synthetase (C17:0), EC 2.3.1.179, 2.3.1.41
   18 H+ + 12 NADPH + 6 Malonyl-acyl-carrierprotein- + Fatty Acid (n-C5:0 ACP) => 6 CO2 + 6 H2O + 12 NADP + 6 ACP + heptadecanoyl-ACP (n-C17:0ACP)  (cytosol)
   Genes: NODE_3_length_287758_cov_510.490171_36394_37629

21. MALONYL-ACPDECARBOX-RXN, EC 2.3.1.179, 2.3.1.41
   H+ + Malonyl-acyl-carrierprotein- => CO2 + Acetyl-ACP  (cytosol)
   Genes: NODE_3_length_287758_cov_510.490171_36394_37629

22. Tetradecanoyl-[acyl-carrier protein]:malonyl-CoA C-acyltransferase(decarboxylating, oxoacyl- and enoyl-reducing), EC 1.3.1.9
   H+ + NADH + (2E)-Tetradecenoyl-[acp] => NAD + Myristoyl-ACP  (cytosol)
   Genes: NODE_3_length_287758_cov_510.490171_33630_34535
   KEGG R04966; MetaNetX MNXR109255

23. Dodecanoyl-[acyl-carrier protein]:malonyl-CoA C-acyltransferase(decarboxylating, oxoacyl- and enoyl-reducing), EC 1.3.1.9
   H+ + NADH + (2E)-Dodecenoyl-[acp] => NAD + Dodecanoyl-ACP  (cytosol)
   Genes: NODE_3_length_287758_cov_510.490171_33630_34535
   KEGG R04724; MetaNetX MNXR109080

24. Octanoyl-[acyl-carrier protein]:malonyl-CoA C-acyltransferase(decarboxylating, oxoacyl- and enoyl-reducing), EC 1.3.1.9
   H+ + NADH + (2E)-Octenoyl-[acp] => NAD + Octanoyl-ACP  (cytosol)
   Genes: NODE_3_length_287758_cov_510.490171_33630_34535
   KEGG R04958; MetaNetX MNXR109249

25. Hexanoyl-[acyl-carrier protein]:malonyl-CoA C-acyltransferase(decarboxylating, oxoacyl- and enoyl-reducing), EC 1.3.1.9
   H+ + NADH + (2E)-Hexenoyl-[acp] => NAD + Hexanoyl-ACP  (cytosol)
   Genes: NODE_3_length_287758_cov_510.490171_33630_34535
   KEGG R04955; MetaNetX MNXR109246

26. Decanoyl-[acyl-carrier protein]:malonyl-CoA C-acyltransferase(decarboxylating, oxoacyl- and enoyl-reducing), EC 1.3.1.9
   H+ + NADH + (2E)-Decenoyl-[acp] => NAD + Decanoyl-ACP  (cytosol)
   Genes: NODE_3_length_287758_cov_510.490171_33630_34535
   KEGG R04961; MetaNetX MNXR109252

27. Hexadecanoyl-[acyl-carrier protein]:malonyl-CoA C-acyltransferase(decarboxylating, oxoacyl- and enoyl-reducing), EC 1.3.1.9
   H+ + NADH + (2E)-Hexadecenoyl-[acp] => NAD + hexadecanoyl-acp  (cytosol)
   Genes: NODE_3_length_287758_cov_510.490171_33630_34535
   KEGG R04969; MetaNetX MNXR109258

28. acyl-[acyl-carrier-protein]:NAD+ oxidoreductase, EC 1.3.1.9
   H+ + NADH + trans-2,3-Dehydroacyl-[acyl-carrier protein] => NAD + Acyl-[acyl-carrier protein]  (cytosol)
   Genes: NODE_3_length_287758_cov_510.490171_33630_34535
   KEGG R01403; MetaNetX MNXR106970

29. rxn07579, EC 1.3.1.9
   H+ + NADH + (2E)-Octadecenoyl-[acp] => NAD + Stearoyl-[acyl-carrier protein]  (cytosol)
   Genes: NODE_3_length_287758_cov_510.490171_33630_34535
   KEGG R07765; MetaNetX MNXR111353

30. enoyl-[acyl-carrier-protein] reductase (NADH) (n-C12:1), EC 1.3.1.9
   H+ + NADH + trans-3-cis-5-dodecenoyl-[acyl-carrier protein] <=> NAD + cis-dodec-5-enoyl-[acyl-carrier protein]  (cytosol)
   Genes: NODE_3_length_287758_cov_510.490171_33630_34535

31. enoyl-[acyl-carrier-protein] reductase (NADH) (n-C14:1), EC 1.3.1.9
   H+ + NADH + trans-3-cis-7-myristoleoyl-[acyl-carrier protein] <=> NAD + Tetradecenoyl-ACP  (cytosol)
   Genes: NODE_3_length_287758_cov_510.490171_33630_34535

32. trans hexadecenoyl-[acp] reductase, EC 1.3.1.9
   H+ + NADH + (2E)-Hexadecenoyl-[acp] => NAD + Palmitoyl-ACP  (cytosol)
   Genes: NODE_3_length_287758_cov_510.490171_33630_34535

33. enoyl-[acyl-carrier-protein] reductase (NADH) (n-C16:1), EC 1.3.1.9
   H+ + NADH + trans-3-cis-9-palmitoleoyl-[acyl-carrier protein] <=> NAD + Hexadecenoyl-ACP  (cytosol)
   Genes: NODE_3_length_287758_cov_510.490171_33630_34535

34. enoyl-[acyl-carrier-protein] reductase (NADH) (n-C18:1), EC 1.3.1.9
   H+ + NADH + trans-3-cis-11-vacceoyl-[acyl-carrier protein] <=> NAD + Octadecenoyl-ACP  (cytosol)
   Genes: NODE_3_length_287758_cov_510.490171_33630_34535

Genes: NODE_3_length_287758_cov_510.490171_33630_34535, NODE_1_length_816679_cov_539.332728_246331_247449, NODE_3_length_287758_cov_510.490171_36394_37629

Subsystem: mycolate biosynthesis